De Novo Triacylglycerol Biosynthesis TG(24:0/16:0/16:1(9Z)) (SMP0169935)

Organism: Rattus norvegicus
Category: Metabolite Pathway / Metabolic
Propagated by homology from SMP0020116

Summary
A triglyceride (TG, triacylglycerol, TAG, or triacylglyceride) is an ester derived from glycerol and three fatty acids. Triglycerides are the main constituents of body fat in humans and other animals, as well as vegetable fat. They are also present in the blood to enable the bidirectional transference of adipose fat and blood glucose from the liver, and are a major component of human skin oils. (Wikipedia) De novo biosynthesis of triglycerides is also known as the phosphatidic acid pathway, and it is mainly associated with the liver and adipose tissue. All membrane-localized enzymes are coloured dark green in the image. First, dihydroxyacetone phosphate (or glycerone phosphate) from glycolysis is used by the cytosolic enzyme glycerol-3-phosphate dehydrogenase [NAD(+)] to synthesize sn-glycerol 3-phosphate. Second, the mitochondrial outer membrane enzyme glycerol-3-phosphate acyltransferase esterifies an acyl-group to the sn-1 position of sn-glycerol 3-phosphate to form 1-acyl-sn-glycerol 3-phosphate (lysophosphatidic acid or LPA). The next three steps are localized to the endoplasmic reticulum membrane. The enzyme 1-acyl-sn-glycerol-3-phosphate acyltransferase converts LPA into phosphatidic acid (1,2-diacyl-sn-glycerol 3-phosphate) by esterifying an acyl-group to the sn-2 position of the glycerol backbone. Next, magnesium-dependent phosphatidate phosphatase catalyzes the conversion of phosphatidic acid into diacylglycerol. Last, the enzyme diacylglycerol O-acyltransferase synthesizes triacylglycerol from diacylglycerol and a fatty acyl-CoA.

Proteins
Glycerol-3-phosphate dehydrogenase [NAD(+)], cytoplasmic (Gpd1, Q5I0F4)

Metabolites
Coenzyme A; DG(24:0/16:0/0:0); Dihydroxyacetone phosphate; Glycerol 3-phosphate; Hydrogen Ion; LysoPA(24:0/0:0); NAD; NADH; PA(24:0/16:0); Palmitoleyl-CoA; Phosphate; Tetracosanoyl-CoA  ; TG(24:0/16:0/16:1(9Z)); Water

Reactions among these elements
1. PA(24:0/16:0) + Water => DG(24:0/16:0/0:0) + Phosphate; enzyme: Phosphatidate phosphatase
2. DG(24:0/16:0/0:0) + Palmitoleyl-CoA => TG(24:0/16:0/16:1(9Z)) + Coenzyme A; enzyme: Diacylglycerol O-acyltransferase
3. Dihydroxyacetone phosphate + NADH => Glycerol 3-phosphate + NAD; enzyme: Glycerol-3-phosphate dehydrogenase [NAD(+)], cytoplasmic
4. Tetracosanoyl-CoA   + Glycerol 3-phosphate => Coenzyme A + LysoPA(24:0/0:0); enzyme: Glycerol-3-phosphate acyltransferase (Gpat2)

References
PMID 15057822, PMID 22673903